# Cardiolipin Biosynthesis CL(14:1(9Z)/15:0/16:0/18:0) (SMP0097120, PW098143)

Organism: Drosophila melanogaster
Category: Metabolic

## Reactions and transport
1. NADH + Dihydroxyacetone phosphate + Hydrogen Ion => NAD + Glycerol 3-phosphate; catalysed by Glycerol-3-phosphate dehydrogenase [NAD(+)], cytoplasmic (Gpdh)
2. Myristoleoyl-CoA + Glycerol 3-phosphate => Coenzyme A + LPA(14:1(9Z)/0:0); catalysed by BcDNA.GH07066 (mino)
3. Pentadecanoyl-CoA + LPA(14:1(9Z)/0:0) => Coenzyme A + PA(14:1(9Z)/15:0); catalysed by 1-acyl-sn-glycerol-3-phosphate acyltransferase (Agpat1)
4. Transport: PA(14:1(9Z)/15:0) [Mitochondrial Outer Membrane] => PA(14:1(9Z)/15:0) [Mitochondrial Inner Membrane]
5. Cytidine triphosphate + PA(14:1(9Z)/15:0) => CDP-DG(14:1(9Z)/15:0) + Pyrophosphate; catalysed by Phosphatidate cytidylyltransferase (CdsA-RA); EC 2.7.7.41
6. CDP-DG(14:1(9Z)/15:0) + Glycerol 3-phosphate => Cytidine monophosphate + PGP(14:1(9Z)/15:0); catalysed by CDP-diacylglycerol--glycerol-3-phosphate 3-phosphatidyltransferase (PL D); EC 2.7.8.5
7. Water + PGP(14:1(9Z)/15:0) => PG(14:1(9Z)/15:0) + Phosphate; catalysed by Phosphatidylglycerophosphatase and protein-tyrosine phosphatase 1 (PTPMT1)
8. CDP-DG(16:0/18:0) + PG(14:1(9Z)/15:0) => Cytidine monophosphate + CL(14:1(9Z)/15:0/16:0/18:0); catalysed by Probable cardiolipin synthase (CMP-forming) (CLS)

## Linked pathways
Glycolysis via Dihydroxyacetone phosphate

## Proteins
Phosphatidate cytidylyltransferase (CdsA-RA, B6IDT4); BcDNA.GH07066 (mino, Q9Y137); 1-acyl-sn-glycerol-3-phosphate acyltransferase (Agpat1, Q9VYJ4); Glycerol-3-phosphate dehydrogenase [NAD(+)], cytoplasmic (Gpdh, Q9VML0); CDP-diacylglycerol--glycerol-3-phosphate 3-phosphatidyltransferase (PL D, Q9VE36); Phosphatidylglycerophosphatase and protein-tyrosine phosphatase 1 (PTPMT1, Q9VCI6); Probable cardiolipin synthase (CMP-forming) (CLS, Q9VBN4)

## Metabolites
CDP-DG(14:1(9Z)/15:0); CDP-DG(16:0/18:0); CL(14:1(9Z)/15:0/16:0/18:0); Coenzyme A; Cytidine monophosphate; Cytidine triphosphate; Dihydroxyacetone phosphate; Glycerol 3-phosphate; Hydrogen Ion; LPA(14:1(9Z)/0:0); Myristoleoyl-CoA; NAD; NADH; PA(14:1(9Z)/15:0); PG(14:1(9Z)/15:0); PGP(14:1(9Z)/15:0); Pentadecanoyl-CoA; Phosphate; Pyrophosphate; Water

## Summary
Cardiolipin (CL) is an important component of the inner mitochondrial membrane where it constitutes about 20% of the total lipid composition. It is essential for the optimal function of numerous enzymes that are involved in mitochondrial energy metabolism (Wikipedia). Cardiolipin biosynthesis occurs mainly in the mitochondria, but there also exists an alternative synthesis route for CDP-diacylglycerol that takes place in the endoplasmic reticulum. This second route may supplement this pathway. All membrane-localized enzymes are coloured dark green in the image. First, dihydroxyacetone phosphate (or glycerone phosphate) from glycolysis is used by the cytosolic enzyme glycerol-3-phosphate dehydrogenase [NAD(+)] to synthesize sn-glycerol 3-phosphate. Second, the mitochondrial outer membrane enzyme glycerol-3-phosphate acyltransferase esterifies an acyl-group to the sn-1 position of sn-glycerol 3-phosphate to form 1-acyl-sn-glycerol 3-phosphate (lysophosphatidic acid or LPA). Third, the enzyme 1-acyl-sn-glycerol-3-phosphate acyltransferase converts LPA into phosphatidic acid (PA or 1,2-diacyl-sn-glycerol 3-phosphate) by esterifying an acyl-group to the sn-2 position of the glycerol backbone. PA is then transferred to the inner mitochondrial membrane to continue cardiolipin synthesis. Fourth, magnesium-dependent phosphatidate cytidylyltransferase catalyzes the conversion of PA into CDP-diacylglycerol. Fifth, CDP-diacylglycerol--glycerol-3-phosphate 3-phosphatidyltransferase synthesizes phosphatidylglycerophosphate (PGP). Sixth, phosphatidylglycerophosphatase and protein-tyrosine phosphatase dephosphorylates PGP to form phosphatidylglycerol (PG). Last, cardiolipin synthase catalyzes the synthesis of cardiolipin by transferring a phosphatidyl group from a second CDP-diacylglycerol to PG. It requires a divalent metal cation cofactor.